pyruvate fermentation to acetoin III in an organism or community that the file does not name
Subsystem of DL (cumbof/muODE), a genome-scale metabolic model of an organism or community that the file does not name. It holds 3 reactions and 2 genes.

- H+ + Pyruvate + TPP -> CO2 + 2-Hydroxyethyl-ThPP in the cytosol. pyruvate:thiamin diphosphate acetaldehydetransferase (decarboxylating) (EC 2.2.1.6), encoded by CP102280_1_1013 or CP102280_1_1210.
- H+ + 4MOP -> CO2 + 3-Methylbutanal in the cytosol. 4-Methyl-2-oxopentanoate decarboxylase (EC 4.1.1.72), no gene assigned.
- H+ + Pyruvate + Acetaldehyde -> CO2 + ACTN in the cytosol. pyruvate decarboxylase (acetoin-forming), encoded by CP102280_1_1210.

Genes: CP102280_1_1013, CP102280_1_1210